One subsystem of AGORA2 Achromobacter xylosoxidans NBRC 15126, a genome-scale metabolic model of Achromobacter xylosoxidans NBRC 15126, version 2.01: 21 reactions and 16 genes.

1. L-aspartate oxidase, EC 1.4.3.16
   L-aspartate + H2O + O2 → Hydrogen peroxide + Ammonium + Oxaloacetate  (cytosol)
   Genes: g.208127.CDS.252

2. L-aspartate oxidase, EC 1.4.3.16
   L-aspartate + NAD+ → 2 H+ + Iminoaspartate + NADH  (cytosol)
   Genes: g.208127.CDS.4578

3. quinolinate synthase, EC 4.1.99.-
   Dihydroxyacetone phosphate + Iminoaspartate → 2 H2O + phosphate + quinolinate(2-)  (cytosol)
   Genes: g.208127.CDS.653

4. Nicotinate-Nucleotide Diphosphorylase (Carboxylating), EC 2.4.2.19
   2 H+ + 5-Phospho-alpha-D-ribose 1-diphosphate + quinolinate(2-) → CO2 + Nicotinate D-ribonucleotide + Diphosphate  (cytosol)
   Genes: g.208127.CDS.452

5. Nicotinate-Nucleotide Adenylyltransferase, EC 2.7.7.1, 2.7.7.18
   ATP + H+ + Nicotinate D-ribonucleotide → Deamino-NAD+ + Diphosphate  (cytosol)
   Genes: g.208127.CDS.939 or g.208127.CDS.939

6. NAD synthase (nh3), EC 6.3.1.5, 6.3.5.1
   ATP + Deamino-NAD+ + Ammonium → AMP + H+ + NAD+ + Diphosphate  (cytosol)
   Genes: g.208127.CDS.2357

7. NAD Synthase (Glutamine-Hydrolysing), EC 6.3.5.1
   ATP + Deamino-NAD+ + L-glutamine + H2O → AMP + L-glutamate + H+ + NAD+ + Diphosphate  (cytosol)
   Genes: g.208127.CDS.2357

8. Nicotinate-nucleotide dimethylbenzimidazole phosphoribosyltransferase, EC 2.4.2.21
   5,6-Dimethylbenzimidazole + Nicotinate D-ribonucleotide → N1-(5-Phospho-alpha-D-ribosyl)-5,6-dimethylbenzimidazole + H+ + Nicotinate  (cytosol)

9. NAPRTase, EC 2.4.2.11
   H+ + Nicotinate + 5-Phospho-alpha-D-ribose 1-diphosphate → Nicotinate D-ribonucleotide + Diphosphate  (cytosol)
   Genes: g.208127.CDS.1439

10. Nicotinate D-Ribonucleotide Phosphohydrolase, EC 3.1.3.-, 3.1.3.5
   H2O + Nicotinate D-ribonucleotide → Nicotinate D-ribonucleoside + phosphate  (cytosol)
   Genes: g.208127.CDS.268

11. nucleotide phosphatase, EC 2.4.2.1
   H+ + Nicotinate + alpha-D-Ribose 1-phosphate ⇌ Nicotinate D-ribonucleoside + phosphate  (cytosol)
   Genes: g.208127.CDS.3147

12. L-aspartate oxidase, EC 1.4.3.16
   L-aspartate + O2 → Hydrogen peroxide + H+ + Iminoaspartate  (cytosol)
   Genes: g.208127.CDS.252

13. L-aspartate:nad[c]P+ oxidoreductase (deaminating), EC 1.4.1.21
   L-aspartate + NADP+ → 2 H+ + Iminoaspartate + NADPH  (cytosol)
   Genes: g.208127.CDS.4578

14. NAD Kinase, EC 2.7.1.23
   ATP + NAD+ → ADP + H+ + NADP+  (cytosol)
   Genes: g.208127.CDS.1008

15. NAD kinase (dTTP), EC 2.7.1.23
   dTTP + NAD+ → dTDP + H+ + NADP+  (cytosol)
   Genes: g.208127.CDS.1008

16. NAD(P) transhydrogenase (B-specific), EC 1.6.1.1
   NAD+ + NADPH ⇌ NADH + NADP+  (cytosol)
   Genes: (g.208127.CDS.1150 or g.208127.CDS.1796) or g.208127.CDS.1916

17. nicotinamide-nucleotide adenylyltransferase, EC 2.7.7.1, 2.7.7.18
   ATP + H+ + NMN → NAD+ + Diphosphate  (cytosol)
   Genes: g.208127.CDS.939

18. NMN phosphatase, EC 3.1.3.2
   ADP + H+ + NMN → ATP + N-Ribosylnicotinamide  (cytosol)
   Genes: g.208127.CDS.3068

19. Purine-Nucleoside Phosphorylase, EC 2.4.2.-, 2.4.2.1
   phosphate + N-Ribosylnicotinamide ⇌ H+ + Nicotinamide + alpha-D-Ribose 1-phosphate  (cytosol)
   Genes: g.208127.CDS.3147

20. Nicotinamide Ribotide (NMN) Synthetase, EC 2.4.2.12
   H+ + Nicotinamide + 5-Phospho-alpha-D-ribose 1-diphosphate → NMN + Diphosphate  (cytosol)
   Genes: g.208127.CDS.3860

21. nicotinamidase, EC 3.5.1.19
   H2O + Nicotinamide → Nicotinate + Ammonium  (cytosol)
   Genes: g.208127.CDS.6028

Subsystem: NAD metabolism